A KEGG organism pathway
Organism: Hydrogenophaga sp. BPS33 (Prokaryotes > Bacteria > Betaproteobacteria > Hydrogenophaga)
The steps and any description are KEGG's general ones. This genome's genes are matched to them by orthology.

Genes
- F9K07_21720: TolC family outer membrane protein [K12340]
- F9K07_25770: HlyD family type I secretion periplasmic adaptor subunit [K11003]
- F9K07_01650: type I secretion system permease/ATPase [K11004]
- F9K07_25775: type I secretion system permease/ATPase [K11004]
- F9K07_12245: EscC/YscC/HrcC family type III secretion system outer membrane ring protein [K03219]
- F9K07_12255: EscU/YscU/HrcU family type III secretion system export apparatus switch protein [K03229]
- F9K07_18000: general secretion pathway protein GspD [K02453]
- gspD (F9K07_25690): type II secretion system protein GspD [K02453]
- F9K07_17980: type II secretion system F family protein [K02455]
- gspF (F9K07_25700): type II secretion system protein GspF [K02455]
- F9K07_17990: prepilin-type N-terminal cleavage/methylation domain-containing protein [K02456]
- F9K07_17995: type II secretion system protein [K02456]
- gspG (F9K07_25650): type II secretion system protein GspG [K02456]
- gspH (F9K07_25655): type II secretion system protein GspH [K02457]
- gspI (F9K07_25660): type II secretion system protein GspI [K02458]
- F9K07_25665: prepilin-type N-terminal cleavage/methylation domain-containing protein [K02459]
- F9K07_25670: general secretion pathway protein GspK [K02460]
- F9K07_25675: general secretion pathway protein GspL [K02461]
- F9K07_25680: type II secretion system protein M [K02462]
- F9K07_08690: type II/IV secretion system protein [K02454; EC 7.4.2.8]
- F9K07_17975: type II/IV secretion system protein [K02454; EC 7.4.2.8]
- gspE (F9K07_25695): type II secretion system protein GspE [K02454; EC 7.4.2.8]
- secD (F9K07_28410): protein translocase subunit SecD [K03072]
- secF (F9K07_28405): protein translocase subunit SecF [K03074]
- secE (F9K07_26870): preprotein translocase subunit SecE [K03073]
- secG (F9K07_11275): preprotein translocase subunit SecG [K03075]
- secY (F9K07_03545): preprotein translocase subunit SecY [K03076]
- yajC (F9K07_28415): preprotein translocase subunit YajC [K03210]
- yidC (F9K07_29295): membrane protein insertase YidC [K03217]
- secA (F9K07_25205): preprotein translocase subunit SecA [K03070; EC 7.4.2.8]
- ftsY (F9K07_20360): signal recognition particle-docking protein FtsY [K03110]
- secB (F9K07_24890): protein-export chaperone SecB [K03071]
- F9K07_24200: signal recognition particle protein [K03106; EC 3.6.5.4]
- tatA (F9K07_25280): Sec-independent protein translocase subunit TatA [K03116]
- tatB (F9K07_25275): Sec-independent protein translocase subunit TatB [K03117]
- tatC (F9K07_25270): twin-arginine translocase subunit TatC [K03118]
- F9K07_31425: lytic transglycosylase domain-containing protein [K03194]
- F9K07_31415: TrbC/VirB2 family protein [K03197]
- F9K07_31410: type IV secretion protein B [K03198]
- virB5 (F9K07_31400): P-type DNA transfer protein VirB5 [K03200]
- F9K07_31385: conjugal transfer protein TraI [K03202]
- virB9 (F9K07_31375): P-type conjugative transfer protein VirB9 [K03204]
- F9K07_31390: type IV secretion system protein [K03201]
- F9K07_31380: virB8 family protein [K03203]
- F9K07_31370: TrbI/VirB10 family protein [K03195]
- F9K07_31405: VirB4 family type IV secretion/conjugal transfer ATPase [K03199; EC 7.4.2.8]
- virB11 (F9K07_31365): P-type DNA transfer ATPase VirB11 [K03196; EC 7.4.2.8]
- F9K07_31360: type IV secretory system conjugative DNA transfer family protein [K03205; EC 7.4.2.8]

The pathway described above: Bacterial secretion system - Hydrogenophaga sp. BPS33
KEGG pathway hyn03070
Class: Environmental Information Processing > Membrane transport

Gram-negative bacteria secrete a wide range of proteins whose functions include biogenesis of organelles, such as pilli and flagella, nutrient acquisition, virulence, and efflux of drugs and other toxins. Six distinct secretion systems have been shown to mediate protein export through the inner and outer membranes of Gram-negative bacteria. These pathways are highly conserved throughout the Gram-negative bacterial species. In Gram-positive bacteria, secreted proteins are commonly translocated across the single membrane by the Sec pathway or the two-arginine (Tat) pathway.
